Pathway: One carbon pool by folate - Bacillus sp. NSP9.1
KEGG pathway banp00670
Organism: Bacillus sp. NSP9.1 (Prokaryotes > Bacteria > Bacilli > Bacillus)
Genes are placed on KEGG's reference pathway by orthology. The organism may not use every step.
Only part of this genome's gene assignments is listed here.
Class: Metabolism > Metabolism of cofactors and vitamins

## Reactions
  5,10-Methylenetetrahydrofolate <=> 5,10-Methenyltetrahydrofolate. 5,10-Methylenetetrahydrofolate + NADP+ <=> 5,10-Methenyltetrahydrofolate + NADPH (R01220, EC 1.5.1.5). Catalysed by methylenetetrahydrofolate dehydrogenase (NADP+) / methenyltetrahydrofolate cyclohydrolase: folD (M654_015560).
  5,10-Methenyltetrahydrofolate <=> 10-Formyltetrahydrofolate. 5,10-Methenyltetrahydrofolate + H2O <=> 10-Formyltetrahydrofolate + H+ (R01655, EC 3.5.4.9). Catalysed by methylenetetrahydrofolate dehydrogenase (NADP+) / methenyltetrahydrofolate cyclohydrolase: folD.
  L-Methionine => S-Adenosyl-L-methionine. Orthophosphate + Diphosphate + S-Adenosyl-L-methionine <=> ATP + L-Methionine + H2O (R00177, EC 2.5.1.6). Catalysed by S-adenosylmethionine synthetase: metK (M654_018575).
  Tetrahydrofolate <=> 5,10-Methylenetetrahydrofolate. [Protein]-S8-aminomethyldihydrolipoyllysine + Tetrahydrofolate <=> Dihydrolipoylprotein + 5,10-Methylenetetrahydrofolate + Ammonia (R04125, EC 2.1.2.10). Catalysed by glycine cleavage system T protein (aminomethyltransferase): gcvT (M654_015705).
  5,10-Methenyltetrahydrofolate => Folinic acid. Folinic acid <=> 5,10-Methenyltetrahydrofolate + H2O (R02300, EC 2.1.2.10). Catalysed by glycine cleavage system T protein (aminomethyltransferase): gcvT.
  10-Formyltetrahydrofolate => Tetrahydrofolate. 10-Formyltetrahydrofolate + H2O <=> Formate + Tetrahydrofolate (R00944, EC 3.5.1.10). Catalysed by formyltetrahydrofolate deformylase: purU (M654_009465).
  10-Formyltetrahydrofolate <=> Tetrahydrofolate. 10-Formyltetrahydrofolate + 1-(5'-Phosphoribosyl)-5-amino-4-imidazolecarboxamide <=> Tetrahydrofolate + 1-(5'-Phosphoribosyl)-5-formamido-4-imidazolecarboxamide (R04560, EC 2.1.2.3). Catalysed by phosphoribosylaminoimidazolecarboxamide formyltransferase / IMP cyclohydrolase: purH (M654_019955).
  L-Homocysteine => L-Methionine. S-Methyl-L-methionine + L-Homocysteine <=> 2 L-Methionine (R11063, EC 2.1.1.10). Catalysed by homocysteine S-methyltransferase: mmuM (M654_022360).

## Other genes on the map
  lpdA (M654_010245): dihydrolipoyl dehydrogenase [K00382; EC 1.8.1.4]
  lpdA (M654_015465): dihydrolipoyl dehydrogenase [K00382; EC 1.8.1.4]
  gcvH (M654_004795): glycine cleavage system H protein [K02437]
